2015_08_27_model (marichards/methanococcus): Coenzyme B Biosynthesis
Organism: an organism or community that the file does not name
17 reactions and 4 genes.

1. alpha-ketoglutarate:CoA ligase (rxn10434_c0), EC 4.1.3.-
   Acetyl-CoA + 2-Oxoglutarate <=> H + CoA + trans-homoaconitate  (cytosol)
   Genes: mmp0153

2. trans-homoaconitate hydrolase (rxn10608_c0)
   H2O + trans-homoaconitate <=> S-homocitrate  (cytosol)

3. (S)-homocitrate dehydratase (rxn10599_c0)
   S-homocitrate <=> H2O + cis-Homoaconitate  (cytosol)

4. cis-homoaconitate hydrolase (rxn10472_c0)
   H2O + cis-Homoaconitate <=> threo-isohomocitrate  (cytosol)
   Genes: mmp1480 and mmp0381

5. threo-isohomocitrate dehydrogenase (rxn10612_c0)
   NAD + threo-isohomocitrate <=> CO2 + NADH + 2-oxohexanedioic_acid  (cytosol)
   Genes: mmp0880

6. alpha-ketoadipate:CoA ligase (rxn10433_c0)
   Acetyl-CoA + H2O + 2-oxohexanedioic_acid <=> H + CoA + (R)-(homo)2citrate  (cytosol)
   Genes: mmp0153

7. (R)-(homo)2citrate dehydratase (rxn10595_c0), EC 4.2.1.114
   (R)-(homo)2citrate <=> H2O + cis-(homo)2aconitate  (cytosol)
   Genes: mmp1480 and mmp0381

8. cis-(homo)2aconitate hydrolase (rxn10468_c0), EC 4.2.1.114
   H2O + cis-(homo)2aconitate <=> (-)threo-iso(homo)2citrate  (cytosol)
   Genes: mmp1480 and mmp0381

9. threo-iso(homo)2citrate dehydrogenase (rxn10610_c0)
   NAD + (-)threo-iso(homo)2citrate <=> CO2 + NADH + 2-oxoheptanedioic_acid  (cytosol)
   Genes: mmp0880

10. alpha-ketopimelate:CoA ligase (rxn10435_c0)
   Acetyl-CoA + H2O + 2-oxoheptanedioic_acid <=> H + CoA + (R)-(homo)3citrate  (cytosol)
   Genes: mmp0153

11. (R)-(homo)3citrate dehydratase (rxn10596_c0), EC 4.2.1.114
   (R)-(homo)3citrate <=> H2O + cis-(homo)3aconitate  (cytosol)
   Genes: mmp1480 and mmp0381

12. cis-(homo)3aconitate hydrolase (rxn10469_c0), EC 4.2.1.114
   H2O + cis-(homo)3aconitate <=> (-)threo-iso(homo)3citrate  (cytosol)
   Genes: mmp1480 and mmp0381

13. threo-iso(homo)3citrate dehydrogenase (rxn10611_c0)
   NAD + (-)threo-iso(homo)3citrate <=> CO2 + NADH + 2-Oxosuberate  (cytosol)
   Genes: mmp0880

14. rxn11855 (rxn11855_c0)
   H + 2-Oxosuberate <=> CO2 + 7-oxoheptanoic_acid  (cytosol)

15. 7-mercaptoheptanoate synthase (rxn10424_c0)
   H + NADH + L-Cysteine + 7-oxoheptanoic_acid <=> NAD + L-Serine + 7-mercaptoheptanoic_acid  (cytosol)

16. 7-mercaptoheptanoylthreonine synthase (rxn10425_c0)
   L-Threonine + ATP + 7-mercaptoheptanoic_acid <=> H + Phosphate + ADP + 7-mercaptoheptanoylthreonine  (cytosol)

17. Coenzyme B synthase (rxn10475_c0), EC 2.7.1.-
   ATP + 7-mercaptoheptanoylthreonine <=> ADP + HTP  (cytosol)

Genes: mmp0153, mmp1480, mmp0381, mmp0880